Pathway: Biosynthesis of secondary metabolites - Oryzias latipes (Japanese medaka) (part 2 of 3)
KEGG pathway ola01110
Organism: Oryzias latipes (Japanese medaka) (Eukaryotes > Animals > Fishes > other Teleostei)
Genes are placed on KEGG's reference pathway by orthology. The organism may not use every step.

[Further reactions]
(9Z,12Z,15Z)-Octadecatrienoic acid <=> Stearidonic acid. (9Z,12Z,15Z)-Octadecatrienoic acid + Reduced acceptor + Oxygen <=> Stearidonic acid + Acceptor + 2 H2O (R07861, EC 1.14.19.-). Catalysed by acyl-CoA 6-desaturase (Delta-6 desaturase): fads2 (101156321), 101156571, 101156814.
L-Aspartate <=> Oxaloacetate. L-Aspartate + 2-Oxoglutarate <=> Oxaloacetate + L-Glutamate (R00355, EC 2.6.1.1). Catalysed by aspartate aminotransferase, cytoplasmic: 101156301, got1; aspartate aminotransferase, mitochondrial: got2b.
Pyruvate <=> Phosphoenolpyruvate. ATP + Pyruvate <=> ADP + Phosphoenolpyruvate (R00200, EC 2.7.1.40). Catalysed by pyruvate kinase: pklr (101161188), pkmb (101170426), pkma (101170748).
Pyruvate <=> Acetyl-CoA. Pyruvate + CoA + NAD+ <=> Acetyl-CoA + CO2 + NADH + H+ (R00209, EC 1.2.1.104). Catalysed by pyruvate dehydrogenase E1 component subunit alpha: pdha1a (101165911), 101174054; pyruvate dehydrogenase E1 component subunit beta: pdhb (100049362); dihydrolipoyl dehydrogenase: dld; pyruvate dehydrogenase E2 component (dihydrolipoyllysine-residue acetyltransferase): dlat (101165830).
Oxaloacetate <=> Phosphoenolpyruvate. GTP + Oxaloacetate <=> GDP + Phosphoenolpyruvate + CO2 (R00431, EC 4.1.1.32). Catalysed by phosphoenolpyruvate carboxykinase (GTP): pck2 (101158145).
Oxaloacetate <=> Phosphoenolpyruvate. ITP + Oxaloacetate <=> IDP + Phosphoenolpyruvate + CO2 (R00726, EC 4.1.1.32). Catalysed by phosphoenolpyruvate carboxykinase (GTP): pck2.
Sinapyl alcohol <=> Syringyl lignin (R03919, EC 1.11.1.7). Catalysed by peroxiredoxin 6: 101173412, prdx6 (101174176).
3,4-Dihydroxy-L-phenylalanine <=> Dopamine. 3,4-Dihydroxy-L-phenylalanine <=> Dopamine + CO2 (R02080, EC 4.1.1.28). Catalysed by aromatic-L-amino-acid/L-tryptophan decarboxylase: ddc.
Dopamine <=> 3,4-Dihydroxyphenylacetaldehyde. Dopamine + H2O + Oxygen <=> 3,4-Dihydroxyphenylacetaldehyde + Ammonia + Hydrogen peroxide (R04300, EC 1.4.3.21, 1.4.3.4). Catalysed by monoamine oxidase: maoa (101167909), si:ch211-127i16.2 (101175668); primary-amine oxidase: aoc2 (101156175).
L-Tyrosine <=> 3-(4-Hydroxyphenyl)pyruvate. L-Tyrosine + H2O + Oxygen <=> 3-(4-Hydroxyphenyl)pyruvate + Ammonia + Hydrogen peroxide (R00729, EC 1.4.3.2). Catalysed by L-amino-acid oxidase: 101160780, il4i1 (101161073), 101163441, 101171229, 105356325.
L-Tyrosine <=> 3,4-Dihydroxy-L-phenylalanine. L-Tyrosine + Oxygen <=> 3,4-Dihydroxy-L-phenylalanine + H2O (R00731, EC 1.14.18.1). Catalysed by tyrosinase: tyr (100049427), 101171514.
L-Tyrosine <=> 3-(4-Hydroxyphenyl)pyruvate. L-Tyrosine + 2-Oxoglutarate <=> 3-(4-Hydroxyphenyl)pyruvate + L-Glutamate (R00734, EC 2.6.1.1, 2.6.1.5). Catalysed by tyrosine aminotransferase: tat; aspartate aminotransferase, cytoplasmic: 101156301, got1; aspartate aminotransferase, mitochondrial: got2b.
L-Tyrosine <=> Tyramine. L-Tyrosine <=> Tyramine + CO2 (R00736, EC 4.1.1.28). Catalysed by aromatic-L-amino-acid/L-tryptophan decarboxylase: ddc.
Tyramine <=> Dopamine. Tyramine + Oxygen + NADH + H+ <=> Dopamine + NAD+ + H2O (R02383, EC 1.14.18.1). Catalysed by tyrosinase: tyr, 101171514.
L-Tyrosine <=> 3,4-Dihydroxy-L-phenylalanine. L-Tyrosine + Tetrahydrobiopterin + Oxygen <=> 3,4-Dihydroxy-L-phenylalanine + 4a-Hydroxytetrahydrobiopterin (R07212, EC 1.14.16.2). Catalysed by tyrosine 3-monooxygenase: th2 (101168664), th (101171548).
Coniferyl alcohol <=> Guaiacyl lignin (R02596, EC 1.11.1.7). Catalysed by peroxiredoxin 6: 101173412, prdx6.
4-Coumaryl alcohol <=> p-Hydroxyphenyl lignin (R04007, EC 1.11.1.7). Catalysed by peroxiredoxin 6: 101173412, prdx6.
Dimethylallyl diphosphate <=> tRNA containing 6-isopentenyladenosine. Dimethylallyl diphosphate + tRNA adenine <=> Diphosphate + tRNA containing 6-isopentenyladenosine (R01122, EC 2.5.1.75). Catalysed by tRNA dimethylallyltransferase: trit1 (101157709).
Menaquinone <=> Menaquinol. Menaquinone + H+ + NADH <=> Menaquinol + NAD+ (R02964, EC 1.6.5.2). Catalysed by NAD(P)H dehydrogenase (quinone): nqo1 (100049469), 101170381, 101170885, 111946266.
Menaquinol <=> 2,3-Epoxymenaquinone. 2,3-Epoxymenaquinone + Gla protein + H2O <=> Menaquinol + Gla protein precursor + CO2 + Oxygen (R09991, EC 4.1.1.90). Catalysed by vitamin K-dependent gamma-carboxylase: ggcx (101172424).
Menaquinone <=> 2,3-Epoxymenaquinone. 2,3-Epoxymenaquinone + Dithiothreitol <=> Menaquinone + Oxidized dithiothreitol + H2O (R09992, EC 1.17.4.4). Catalysed by vitamin-K-epoxide reductase (warfarin-sensitive): vkorc1l1 (101166326), vkorc1 (101175272).
Phylloquinol <=> Phylloquinone. Phylloquinone + NADH + H+ <=> Phylloquinol + NAD+ (R03816, EC 1.6.5.2). Catalysed by NAD(P)H dehydrogenase (quinone): nqo1, 101170381, 101170885, 111946266.
Phylloquinone <=> Vitamin K1 epoxide. Phylloquinone + Oxidized dithiothreitol + H2O <=> Vitamin K1 epoxide + Dithiothreitol (R03511, EC 1.17.4.4). Catalysed by vitamin-K-epoxide reductase (warfarin-sensitive): vkorc1l1, vkorc1.
Phylloquinol <=> Vitamin K1 epoxide. Gla protein + Vitamin K1 epoxide + H2O <=> Gla protein precursor + Phylloquinol + CO2 + Oxygen (R05144, EC 4.1.1.90). Catalysed by vitamin K-dependent gamma-carboxylase: ggcx.
L-Histidine <=> Histamine. L-Histidine <=> Histamine + CO2 (R01167, EC 4.1.1.22). Catalysed by histidine decarboxylase: hdc (101172886).
2-Oxoglutarate <=> Succinyl-CoA. 2-Oxoglutarate + CoA + NAD+ <=> Succinyl-CoA + CO2 + NADH + H+ (R08549, EC 1.2.1.105). Catalysed by 2-oxoglutarate dehydrogenase E1 component: ogdhb (101160253), ogdha (101171674); dihydrolipoyl dehydrogenase: dld; 2-oxoglutarate dehydrogenase E2 component (dihydrolipoamide succinyltransferase): dlst (101166427).
L-Glutamate <=> N-Acetyl-L-glutamate. Acetyl-CoA + L-Glutamate <=> CoA + N-Acetyl-L-glutamate (R00259, EC 2.3.1.1). Catalysed by N-acetylglutamate synthase: nags (101175301).
Uroporphyrinogen I <=> Coproporphyrinogen I. Uroporphyrinogen I <=> Coproporphyrinogen I + 4 CO2 (R04972, EC 4.1.1.37). Catalysed by uroporphyrinogen decarboxylase: urod.
Coproporphyrinogen III <=> Coproporphyrin III. Coproporphyrinogen III + 3 Oxygen <=> Coproporphyrin III + 3 Hydrogen peroxide (R04178, EC 1.3.3.15). Catalysed by protoporphyrinogen/coproporphyrinogen III oxidase: ppox.
Heme <=> Biliverdin. Heme + 3 [Reduced NADPH---hemoprotein reductase] + 3 Oxygen <=> Biliverdin + CO + Fe2+ + 3 [Oxidized NADPH---hemoprotein reductase] + 3 H2O (R00311, EC 1.14.14.18). Catalysed by heme oxygenase 1: hmox1a (101167630), hmox1b (101174976); heme oxygenase 2: hmox2a (101163641), hmox2b (101175163).
Heme <=> Heme O. Heme + H2O + trans,trans-Farnesyl diphosphate <=> Heme O + Diphosphate (R07411, EC 2.5.1.141). Catalysed by heme o synthase: cox10 (101161443).
Heme O <=> Heme A. Heme O + H2O + 2 Acceptor <=> Heme A + 2 Reduced acceptor (R07412, EC 1.17.99.9). Catalysed by heme a synthase: cox15 (101165997).
3-Phospho-D-glycerate <=> 3-Phospho-D-glyceroyl phosphate. ATP + 3-Phospho-D-glycerate <=> ADP + 3-Phospho-D-glyceroyl phosphate (R01512, EC 2.7.2.3). Catalysed by phosphoglycerate kinase: pgk1 (100049274).
3-Phospho-D-glycerate <=> 3-Phosphonooxypyruvate. 3-Phospho-D-glycerate + NAD+ <=> 3-Phosphonooxypyruvate + NADH + H+ (R01513, EC 1.1.1.95). Catalysed by D-3-phosphoglycerate dehydrogenase / 2-oxoglutarate reductase: phgdh (101158150).
L-Serine <=> Pyruvate. L-Serine <=> Pyruvate + Ammonia (R00220, EC 4.3.1.17, 4.3.1.19). Catalysed by threonine dehydratase: 101155376; L-serine/L-threonine ammonia-lyase: 101156503, sdsl (101160387), 101173474, 111947912.
L-Serine <=> O-Phospho-L-serine. O-Phospho-L-serine + H2O <=> L-Serine + Orthophosphate (R00582, EC 3.1.3.3). Catalysed by phosphoserine phosphatase: psph (101167468).
O-Phospho-L-serine <=> 3-Phosphonooxypyruvate. O-Phospho-L-serine + 2-Oxoglutarate <=> 3-Phosphonooxypyruvate + L-Glutamate (R04173, EC 2.6.1.52). Catalysed by phosphoserine aminotransferase: psat1 (101164157).
L-Serine <=> L-Cysteine. L-Serine + Hydrogen sulfide <=> L-Cysteine + H2O (R00891, EC 4.2.1.22). Catalysed by cystathionine beta-synthase: 101158999, 101171534.
L-Serine <=> L-Cystathionine. L-Serine + L-Homocysteine <=> L-Cystathionine + H2O (R01290, EC 4.2.1.22). Catalysed by cystathionine beta-synthase: 101158999, 101171534.
L-Cystathionine <=> L-Cysteine. L-Cystathionine + H2O <=> L-Cysteine + Ammonia + 2-Oxobutanoate (R01001, EC 4.4.1.1). Catalysed by cystathionine gamma-lyase: cth (101164297).
L-Cystathionine <=> L-Homocysteine. L-Cystathionine + H2O <=> L-Homocysteine + Ammonia + Pyruvate (R01286, EC 4.4.1.13). Catalysed by kynurenine---oxoglutarate transaminase / cysteine-S-conjugate beta-lyase / glutamine---phenylpyruvate transaminase: kyat1 (101164171), 101173380.
L-Homocysteine <=> L-Methionine. 5-Methyltetrahydrofolate + L-Homocysteine <=> Tetrahydrofolate + L-Methionine (R00946, EC 2.1.1.13). Catalysed by 5-methyltetrahydrofolate--homocysteine methyltransferase: mtr (101155968).
2-Oxo-5-methylthiopentanoic acid <=> Homomethionine. 2-Oxo-5-methylthiopentanoic acid + L-Amino acid <=> Homomethionine + 2-Oxo acid (R08622, EC 2.6.1.-). Catalysed by branched-chain amino acid aminotransferase: bcat2.
L-Homocysteine <=> L-Methionine. Betaine + L-Homocysteine <=> N,N-Dimethylglycine + L-Methionine (R02821, EC 2.1.1.5). Catalysed by betaine-homocysteine S-methyltransferase: 101157623, bhmt (101175580).
L-Homocysteine <=> L-Methionine. S-Methyl-L-methionine + L-Homocysteine <=> 2 L-Methionine (R11063, EC 2.1.1.10). Catalysed by homocysteine S-methyltransferase: zgc:172121 (101164391).
D-Glycerate <=> 2-Phospho-D-glycerate. D-Glycerate + ATP <=> 2-Phospho-D-glycerate + ADP (R08572, EC 2.7.1.165). Catalysed by glycerate 2-kinase: glyctk (101170508).
2-Phospho-D-glycerate <=> Phosphoenolpyruvate. 2-Phospho-D-glycerate <=> Phosphoenolpyruvate + H2O (R00658, EC 4.2.1.11). Catalysed by enolase 1/2/3: eno1b (101159663), eno1a (101163325), eno2 (101165077), eno2 (101175265); enolase 4: eno4 (101173085).
2-Phospho-D-glycerate <=> 3-Phospho-D-glycerate (R01518, EC 5.4.2.11). Catalysed by 2,3-bisphosphoglycerate-dependent phosphoglycerate mutase: pgam1b (101162235), pgam2 (101164987); bisphosphoglycerate/phosphoglycerate mutase: bpgm (101172407).
Ammonia <=> L-Glutamine. L-Glutamine + H2O <=> L-Glutamate + Ammonia (R00256, EC 3.5.1.2, 6.3.5.5). Catalysed by glutaminase: glsb (101161278), 101162292, glsa (101175464); carbamoyl-phosphate synthase / aspartate carbamoyltransferase / dihydroorotase: cad.
ATP + Glycerol <=> ADP + sn-Glycerol 3-phosphate (R00847, EC 2.7.1.30). Catalysed by glycerol kinase: 101157895, gk (101169344).
ATP + Glycerone <=> ADP + Glycerone phosphate (R01011, EC 2.7.1.29). Catalysed by triose/dihydroxyacetone kinase / FAD-AMP lyase (cyclizing): tkfc (101174800).
ADP <=> ATP. ATP + H2O <=> ADP + Orthophosphate (R00086, EC 3.6.1.15, 3.6.1.5, 3.6.1.-). Catalysed by adenosinetriphosphatase: entpd2 (101169627); apyrase: entpd1 (101166588); nucleoside-triphosphatase: ntpcr (101170786).
ATP + 1-Acylglycerol <=> ADP + 1-Acyl-sn-glycerol 3-phosphate (R02757, EC 2.7.1.94). Catalysed by acylglycerol kinase: agk (101156970).
Links 1-Acylglycerol and Glycerol. 1-Acylglycerol + H2O <=> Glycerol + Fatty acid (R01351, EC 3.1.1.23). Catalysed by acylglycerol lipase: mgll (101169855); abhydrolase domain-containing protein 16A: abhd16a (101159041).
Links Glycerol and D-Glyceraldehyde. Glycerol + NAD+ <=> D-Glyceraldehyde + NADH + H+ (R01036, EC 1.1.1.21). Catalysed by aldehyde reductase: 101167259.
Links D-Glyceraldehyde and D-Glycerate. D-Glyceraldehyde + NAD+ + H2O <=> D-Glycerate + NADH + H+ (R01752, EC 1.2.1.3). Catalysed by aldehyde dehydrogenase (NAD+): aldh3a2b, 101160930, aldh16a1, aldh2; aldehyde dehydrogenase family 9 member A1: aldh9a1a.1, aldh9a1b; aldehyde dehydrogenase family 7 member A1: aldh7a1.
Links Glycerol and Triacylglycerol. Glycerol + Fatty acid <=> Triacylglycerol (R01350, EC 3.1.1.34). Catalysed by lipoprotein lipase: lpla (101160309), lpl2a (101160547).
Links Triacylglycerol and 1,2-Diacyl-sn-glycerol. Triacylglycerol + H2O <=> 1,2-Diacyl-sn-glycerol + Fatty acid (R02250, EC 3.1.1.3). Catalysed by bile salt-stimulated lipase: cel.2 (101172670), 101172916, 101174676; patatin-like phospholipase domain-containing protein 3: pnpla3 (101164861); patatin-like phospholipase domain-containing protein 2: 101155345, 101155596, pnpla1 (101156893), pnpla2 (101168619); hepatic triacylglycerol lipase: lipca (101161868); endothelial lipase: lipg (101173311).
1,2-Diacyl-sn-glycerol <=> Phosphatidate. Phosphatidate + H2O <=> 1,2-Diacyl-sn-glycerol + Orthophosphate (R02239, EC 3.1.3.4). Catalysed by phospholipid phosphatase: plpp2b (101156966), 101159828, ppap2d (101166135), plpp2a (101168661), 101171943, plpp1a (101172508), plpp3 (101173452); phosphatidate phosphatase LPIN: lpin2 (101158806), lpin2 (101161835), lpin1b (101166433), lpin1a (101171318), zgc:123305 (101174419); diacylglycerol diphosphate phosphatase / phosphatidate phosphatase: plpp4 (101173574), plpp5 (101174194).
Phosphatidylserine <=> Phosphatidylethanolamine. Phosphatidylserine <=> Phosphatidylethanolamine + CO2 (R02055, EC 4.1.1.65). Catalysed by phosphatidylserine decarboxylase: pisd (101173995).
Phosphatidylethanolamine <=> Phosphatidate. Phosphatidylethanolamine + H2O <=> Ethanolamine + Phosphatidate (R02051, EC 3.1.4.4). Catalysed by phospholipase D1/2: pld2 (101155216), pld1a (101166915), pld1b (101175514); phospholipase D3/4: pld7 (101159515), pld3 (101162058), pld4 (101174475).
Phosphatidate <=> CDP-diacylglycerol. CTP + Phosphatidate <=> Diphosphate + CDP-diacylglycerol (R01799, EC 2.7.7.41). Catalysed by phosphatidate cytidylyltransferase: cds2 (101157624), cds1 (101161564).
Phosphatidylcholine <=> Phosphatidate. Phosphatidylcholine + H2O <=> Phosphatidate + Choline (R01310, EC 3.1.4.4). Catalysed by phospholipase D1/2: pld2, pld1a, pld1b; phospholipase D3/4: pld7, pld3, pld4.
Phosphatidate <=> 1-Acyl-sn-glycerol 3-phosphate. Phosphatidate + CoA <=> 1-Acyl-sn-glycerol 3-phosphate + Acyl-CoA (R02241, EC 2.3.1.51). Catalysed by lysophosphatidate acyltransferase: agpat2 (101159762); lysocardiolipin and lysophospholipid acyltransferase: lclat1 (101155556); lysophospholipid acyltransferase 1/2: mboat1 (101157881), mboat2a (101170063); lysophosphatidic acid acyltransferase / lysophosphatidylinositol acyltransferase: agpat3 (101155591), agpat4 (101156844); lysophosphatidiate acyltransferase: agpat5 (101168733).
1,2-Diacyl-sn-glycerol <=> Phosphatidate. ATP + 1,2-Diacyl-sn-glycerol <=> ADP + Phosphatidate (R02240, EC 2.7.1.107). Catalysed by diacylglycerol kinase (ATP): dgkaa (101154951), dgke (101157668), dgkb (101159850), si:dkey-172j4.3 (101165102), dgkab (101165301), dgkh (101165925), dgki (101166178), dgkq (101168014), dgkzb (101171163), dgkg (105356367).
Links Triacylglycerol and 1,2-Diacyl-sn-glycerol. Triacylglycerol + CoA <=> 1,2-Diacyl-sn-glycerol + Acyl-CoA (R02251, EC 2.3.1.20). Catalysed by diacylglycerol O-acyltransferase 1: 101155899, 101166984; diacylglycerol O-acyltransferase 2: mogat3b (101166733), dgat2 (101175675).
Phosphatidylcholine <=> (9Z,12Z,15Z)-Octadecatrienoic acid. Phosphatidylcholine + H2O <=> 1-Acyl-sn-glycero-3-phosphocholine + (9Z,12Z,15Z)-Octadecatrienoic acid (R07859, EC 3.1.1.4). Catalysed by secretory phospholipase A2: pla2g1b (101155667), pla2g12a (101156220), pla2g12b (101162393), proca1 (101162698), pla2g10 (101170929), 101173712, 101175621, pla2g3 (105355175); phospholipase B1, membrane-associated: plb1 (101164444), 105357244; cytosolic phospholipase A2: pla2g4c (101156151), pla2g4ab (101172400); calcium-independent phospholipase A2: pla2g6 (101160628); HRAS-like suppressor 3: 101157546, plaat1l (101168683), 101169090, 101173355.
Phosphatidylcholine <=> (9Z,12Z,15Z)-Octadecatrienoic acid. Phosphatidylcholine + H2O <=> 2-Acyl-sn-glycero-3-phosphocholine + (9Z,12Z,15Z)-Octadecatrienoic acid (R07860, EC 3.1.1.32). Catalysed by HRAS-like suppressor 3: 101157546, plaat1l, 101169090, 101173355.
Phosphatidylethanolamine <=> 1,2-Diacyl-sn-glycerol. Phosphatidylethanolamine + H2O <=> 1,2-Diacyl-sn-glycerol + Ethanolamine phosphate (R02052, EC 3.1.4.62). Catalysed by sphingomyelin synthase / ceramide phosphoethanolamine synthase / phosphatidylethanolamine phospholipase C: 101170793, sgms2a (101172470), sgms1 (101173002); ceramide phosphoethanolamine synthase / phosphatidylethanolamine phospholipase C: 101167981, samd8b (101175604).
Phosphatidylethanolamine <=> 1,2-Diacyl-sn-glycerol. CDP-ethanolamine + 1,2-Diacyl-sn-glycerol <=> CMP + Phosphatidylethanolamine (R02057, EC 2.7.8.1). Catalysed by ethanolaminephosphotransferase: selenoi (101163703).
Phosphatidylserine <=> Phosphatidylethanolamine. Phosphatidylethanolamine + L-Serine <=> Phosphatidylserine + Ethanolamine (R07376, EC 2.7.8.29). Catalysed by phosphatidylserine synthase 2: ptdss2 (101164977).
ADP <=> ATP. ATP + NDP <=> ADP + Nucleoside triphosphate (R00331, EC 2.7.4.6). Catalysed by nucleoside-diphosphate kinase: nme3 (101158025), 101158485, 101161287, nme7 (101164143), nme6 (101167585), nme4 (101175406); adenylate/nucleoside-diphosphate kinase: ak9 (101164118).
L-Ornithine <=> L-Glutamate 5-semialdehyde. L-Ornithine + 2-Oxoglutarate <=> L-Glutamate 5-semialdehyde + L-Glutamate (R00667, EC 2.6.1.13). Catalysed by ornithine--oxo-acid transaminase: oat (101164599).
L-Ornithine <=> Putrescine. L-Ornithine <=> Putrescine + CO2 (R00670, EC 4.1.1.17). Catalysed by ornithine decarboxylase: odc1 (101170722).
N-Methylputrescine <=> 1-Methylpyrrolinium. N-Methylputrescine + Oxygen + H+ <=> 1-Methylpyrrolinium + Hydrogen peroxide + Ammonia (R04027, EC 1.4.3.21). Catalysed by primary-amine oxidase: aoc2.
S-Adenosylmethioninamine + Putrescine <=> Spermidine. S-Adenosylmethioninamine + Putrescine <=> 5'-Methylthioadenosine + Spermidine (R01920, EC 2.5.1.16). Catalysed by spermidine synthase: srm (101173057).
sn-Glycerol 3-phosphate <=> Glycerone phosphate. sn-Glycerol 3-phosphate + NAD+ <=> Glycerone phosphate + NADH + H+ (R00842, EC 1.1.1.8). Catalysed by glycerol-3-phosphate dehydrogenase (NAD+): gpd1 (101154943), 101155171, 101158855.
sn-Glycerol 3-phosphate <=> Glycerone phosphate. sn-Glycerol 3-phosphate + FAD <=> Glycerone phosphate + FADH2 (R00848, EC 1.1.5.3). Catalysed by glycerol-3-phosphate dehydrogenase: gpd2 (101167020).
sn-Glycerol 3-phosphate <=> 1-Acyl-sn-glycerol 3-phosphate. sn-Glycerol 3-phosphate + Acyl-CoA <=> 1-Acyl-sn-glycerol 3-phosphate + CoA (R00851, EC 2.3.1.15). Catalysed by glycerol-3-phosphate O-acyltransferase 1/2: gpat2 (101156981), gpam (101174228); glycerol-3-phosphate O-acyltransferase 3/4: gpat3 (101157182), gpat4 (101163833), agpat9l (101167873), gpat4 (101171838).
D-Ribulose 5-phosphate <=> D-Xylulose 5-phosphate (R01529, EC 5.1.3.1). Catalysed by ribulose-phosphate 3-epimerase: rpe (101169891).
4-Hydroxy-3-polyprenylbenzoate <=> 3,4-Dihydroxy-5-polyprenylbenzoate. 4-Hydroxy-3-polyprenylbenzoate + 2 Reduced [2Fe-2S] ferredoxin + Oxygen + 2 H+ <=> 3,4-Dihydroxy-5-polyprenylbenzoate + 2 Oxidized [2Fe-2S] ferredoxin + H2O (R08770, EC 1.14.15.45). Catalysed by 4-hydroxy-3-polyprenylbenzoate 5-hydroxylase / 2-methoxy-6-polyprenylphenol 4-hydroxylase: coq6 (101164858).
3,4-Dihydroxy-5-polyprenylbenzoate <=> 3-Methoxy-4-hydroxy-5-polyprenylbenzoate. 3,4-Dihydroxy-5-polyprenylbenzoate + S-Adenosyl-L-methionine <=> 3-Methoxy-4-hydroxy-5-polyprenylbenzoate + S-Adenosyl-L-homocysteine (R08771, EC 2.1.1.114). Catalysed by polyprenyldihydroxybenzoate methyltransferase / 3-demethylubiquinol 3-O-methyltransferase: coq3 (101159463).
3-Methoxy-4-hydroxy-5-polyprenylbenzoate <=> 2-Polyprenyl-6-methoxyphenol. 3-Methoxy-4-hydroxy-5-polyprenylbenzoate <=> 2-Polyprenyl-6-methoxyphenol + CO2 (R08772, EC 4.1.1.130). Catalysed by 4-hydroxy-3-methoxy-5-polyprenylbenzoate decarboxylase: coq4 (101160010).
2-Polyprenyl-6-methoxyphenol <=> 2-Polyprenyl-6-methoxy-1,4-benzoquinone. 2-Polyprenyl-6-methoxyphenol + Oxygen <=> 2-Polyprenyl-6-methoxy-1,4-benzoquinone + H2O (R08773, EC 1.14.13.-). Catalysed by 4-hydroxy-3-polyprenylbenzoate 5-hydroxylase / 2-methoxy-6-polyprenylphenol 4-hydroxylase: coq6.
2-Polyprenyl-6-methoxy-1,4-benzoquinone <=> 2-Polyprenyl-3-methyl-6-methoxy-1,4-benzoquinone. 2-Polyprenyl-6-methoxy-1,4-benzoquinone + S-Adenosyl-L-methionine <=> 2-Polyprenyl-3-methyl-6-methoxy-1,4-benzoquinone + S-Adenosyl-L-homocysteine (R08774). Catalysed by 2-methoxy-6-polyprenyl-1,4-benzoquinol methylase: coq5.
2-Polyprenyl-3-methyl-6-methoxy-1,4-benzoquinone <=> 2-Polyprenyl-3-methyl-5-hydroxy-6-methoxy-1,4-benzoquinone. 2-Polyprenyl-3-methyl-6-methoxy-1,4-benzoquinone + Reduced acceptor + Oxygen <=> 2-Polyprenyl-3-methyl-5-hydroxy-6-methoxy-1,4-benzoquinone + Acceptor + H2O (R08775, EC 1.14.13.-). Catalysed by 3-demethoxyubiquinol 3-hydroxylase: coq7.
2-Polyprenyl-3-methyl-5-hydroxy-6-methoxy-1,4-benzoquinone <=> Ubiquinone. 2-Polyprenyl-3-methyl-5-hydroxy-6-methoxy-1,4-benzoquinone + S-Adenosyl-L-methionine <=> Ubiquinone + S-Adenosyl-L-homocysteine (R08781, EC 2.1.1.64). Catalysed by polyprenyldihydroxybenzoate methyltransferase / 3-demethylubiquinol 3-O-methyltransferase: coq3.
2-Polyprenyl-3-methyl-6-methoxy-1,4-benzoquinone <=> 2-Polyprenyl-3-methyl-5-hydroxy-6-methoxy-1,4-benzoquinone. 2-Polyprenyl-3-methyl-6-methoxy-1,4-benzoquinone + NADH + Oxygen <=> 2-Polyprenyl-3-methyl-5-hydroxy-6-methoxy-1,4-benzoquinone + NAD+ + H2O (R13408, EC 1.14.13.253). Catalysed by 3-demethoxyubiquinone 3-hydroxylase (NADH): coq7.
D-Fructose 6-phosphate <=> D-Fructose 1,6-bisphosphate. ATP + D-Fructose 6-phosphate <=> ADP + D-Fructose 1,6-bisphosphate (R00756, EC 2.7.1.11). Catalysed by 6-phosphofructokinase 1: pfkpa (101155970), pfkma (101163079), pfkp (101163356), pfkla (101169572), pfkmb (101174339).
D-Fructose 1,6-bisphosphate <=> Glycerone phosphate + D-Glyceraldehyde 3-phosphate (R01068, EC 4.1.2.13). Catalysed by fructose-bisphosphate aldolase, class I: aldoab (100049249), aldocb (100049250), aldob (100049273), aldoca (101163920).
D-Glyceraldehyde 3-phosphate <=> Glycerone phosphate (R01015, EC 5.3.1.1). Catalysed by triosephosphate isomerase (TIM): tpi1b (100049499), 101165489.
D-Glyceraldehyde 3-phosphate <=> 3-Phospho-D-glyceroyl phosphate. D-Glyceraldehyde 3-phosphate + Orthophosphate + NAD+ <=> 3-Phospho-D-glyceroyl phosphate + NADH + H+ (R01061, EC 1.2.1.12). Catalysed by glyceraldehyde 3-phosphate dehydrogenase (phosphorylating): gapdh (101172760); glyceraldehyde-3-phosphate dehydrogenase (phosphorylating), spermatogenic: gapdhs (101167730).
D-Glyceraldehyde 3-phosphate + D-Fructose 6-phosphate <=> D-Erythrose 4-phosphate + D-Xylulose 5-phosphate. D-Fructose 6-phosphate + D-Glyceraldehyde 3-phosphate <=> D-Erythrose 4-phosphate + D-Xylulose 5-phosphate (R01067, EC 2.2.1.1). Catalysed by transketolase: tktb (101158764), tkt (101161401), 101162749.
D-Glyceraldehyde 3-phosphate + Sedoheptulose 7-phosphate <=> D-Xylulose 5-phosphate + D-Ribose 5-phosphate. Sedoheptulose 7-phosphate + D-Glyceraldehyde 3-phosphate <=> D-Ribose 5-phosphate + D-Xylulose 5-phosphate (R01641, EC 2.2.1.1). Catalysed by transketolase: tktb, tkt, 101162749.
D-Ribose 5-phosphate <=> 5-Phospho-alpha-D-ribose 1-diphosphate. ATP + D-Ribose 5-phosphate <=> AMP + 5-Phospho-alpha-D-ribose 1-diphosphate (R01049, EC 2.7.6.1). Catalysed by ribose-phosphate pyrophosphokinase: prps1b (101169709), 101173845.
D-Ribose 5-phosphate <=> D-Ribulose 5-phosphate (R01056, EC 5.3.1.6). Catalysed by ribose 5-phosphate isomerase A: rpia (101166762).
D-Glyceraldehyde 3-phosphate + Sedoheptulose 7-phosphate <=> D-Erythrose 4-phosphate + D-Fructose 6-phosphate. Sedoheptulose 7-phosphate + D-Glyceraldehyde 3-phosphate <=> D-Erythrose 4-phosphate + D-Fructose 6-phosphate (R08575, EC 2.2.1.2). Catalysed by transaldolase: taldo1 (101163235).
D-Fructose 6-phosphate <=> D-Fructose 1,6-bisphosphate. D-Fructose 1,6-bisphosphate + H2O <=> D-Fructose 6-phosphate + Orthophosphate (R00762, EC 3.1.3.11). Catalysed by fructose-1,6-bisphosphatase I: fbp1b (101156992), fbp2 (101160795), fbp1a (101161040).
L-2-Aminoadipate <=> 2-Oxoadipate. L-2-Aminoadipate + 2-Oxoglutarate <=> 2-Oxoadipate + L-Glutamate (R01939, EC 2.6.1.39). Catalysed by kynurenine/2-aminoadipate aminotransferase: aadat (101156284).
2-Oxoadipate <=> Glutaryl-CoA. 2-Oxoadipate + CoA + NAD+ <=> Glutaryl-CoA + CO2 + NADH + H+ (R01933, EC 1.2.1.-). Catalysed by dihydrolipoyl dehydrogenase: dld; 2-oxoglutarate dehydrogenase E2 component (dihydrolipoamide succinyltransferase): dlst; 2-oxoadipate dehydrogenase E1 component: dhtkd1 (101175318).
Glutaryl-CoA <=> Crotonoyl-CoA. Glutaryl-CoA + Electron-transferring flavoprotein <=> Crotonoyl-CoA + Reduced electron-transferring flavoprotein + CO2 (R02488, EC 1.3.8.6). Catalysed by glutaryl-CoA dehydrogenase: gcdhb (101166964).
L-2-Aminoadipate 6-semialdehyde <=> N6-(L-1,3-Dicarboxypropyl)-L-lysine. N6-(L-1,3-Dicarboxypropyl)-L-lysine + NAD+ + H2O <=> L-Glutamate + L-2-Aminoadipate 6-semialdehyde + NADH + H+ (R02313, EC 1.5.1.9). Catalysed by alpha-aminoadipic semialdehyde synthase: aass (101155996).
N6-(L-1,3-Dicarboxypropyl)-L-lysine <=> L-Lysine. N6-(L-1,3-Dicarboxypropyl)-L-lysine + NADP+ + H2O <=> L-Lysine + 2-Oxoglutarate + NADPH + H+ (R00716, EC 1.5.1.8). Catalysed by alpha-aminoadipic semialdehyde synthase: aass.
